Pathway: Nitrogen metabolism - Actinomyces sp. oral taxon 414
KEGG pathway acq00910
Organism: Actinomyces sp. oral taxon 414 (Prokaryotes > Bacteria > Actinomycetota > Actinomyces)
Genes are placed on KEGG's reference pathway by orthology. The organism may not use every step.
Class: Metabolism > Energy metabolism

The biological process of the nitrogen cycle is a complex interplay among different microorganisms catalyzing different reactions, where nitrogen is found in various oxidation states ranging from +5 in nitrate to -3 in ammonia. The core nitrogen cycle involves four reduction pathways and two oxidation pathways. Nitrogen fixation is the process of reducing atmospheric molecular nitrogen to ammonia, a biologically useful reduced form incorporated into amino acids and other vital compounds. The ability of fixing atmospheric nitrogen by the nitrogenase enzyme complex is present in restricted prokaryotes (diazotrophs). The other reduction pathways are assimilatory nitrate reduction and dissimilatory nitrate reduction both for conversion to ammonia, and denitrification. Denitrification is a respiration in which nitrate or nitrite is reduced as a terminal electron acceptor under low oxygen or anoxic conditions, producing gaseous nitrogen compounds (N2, NO and N2O) to the atmosphere. The two oxidation pathways are nitrification and anaerobic ammonium oxidation (anammox). Nitrification is the oxidation of ammonia (NH3) with oxygen into nitrite followed by the oxidation of nitrite into nitrate. The first step is performed by ammonia-oxidizing microorganisms (e.g., Nitrosomonas and Nitrosococcus) and the second step by nitrite-oxidizing microorganisms (e.g., Nitrobacter). Anammox is a biochemical process of oxidizing ammonium (NH4+) into dinitrogen gas (N2) using nitrite as an electron acceptor. It occurs in the anammoxosome, a membrane bound compartment inside the cytoplasm, of anammox bacteria (e.g., Planctomycetes).

## Reactions
Nitrite => Nitric oxide. Nitric oxide + H2O + Ferricytochrome c <=> Nitrite + Ferrocytochrome c + H+ (R00783, EC 1.7.2.1). Catalysed by nitrite reductase (NO-forming): AM609_09685.
Nitrite => Nitric oxide. Nitric oxide + H2O + Oxidized azurin <=> Nitrite + Reduced azurin + H+ (R00785, EC 1.7.2.1). Catalysed by nitrite reductase (NO-forming): AM609_09685.
Nitrate <=> Nitrite. Nitrite + Acceptor + H2O <=> Nitrate + Reduced acceptor (R00798, EC 1.7.99.-). Catalysed by nitrate reductase / nitrite oxidoreductase, beta subunit: narY (AM609_09745); nitrate reductase gamma subunit: AM609_09755.
Nitrate => Nitrite. Nitrate + Hydroquinone <=> Nitrite + Quinone + H2O (R09497, EC 1.7.5.1). Catalysed by nitrate reductase / nitrite oxidoreductase, beta subunit: narY; nitrate reductase gamma subunit: AM609_09755.
Carbamoyl phosphate => Carbamate. ATP + Carbamate <=> ADP + Carbamoyl phosphate (R01395, EC 2.7.2.2). Catalysed by carbamate kinase: AM609_02800.
Ammonia => L-Glutamine. ATP + L-Glutamate + Ammonia <=> ADP + Orthophosphate + L-Glutamine (R00253, EC 6.3.1.2). Catalysed by glutamine synthetase: AM609_07345, AM609_07390.
L-Glutamate <=> Ammonia. L-Glutamate + NADP+ + H2O <=> 2-Oxoglutarate + Ammonia + NADPH + H+ (R00248, EC 1.4.1.4). Catalysed by glutamate dehydrogenase (NADP+): AM609_01185.

## Other genes on the map
AM609_09735: MFS transporter [K02575]
